One subsystem of 1408268.58 (emmamglass/PATHGENN), a genome-scale metabolic model of Corynebacterium ulcerans FRC58: 6 reactions and 1 gene.
The model file names no subsystems; reactions are grouped by the subsystem or pathway that their identifiers have in BiGG, VMH, KEGG or MetaCyc, so a group may be only a fragment of its pathway.
The model names genes by KEGG entries, such as cuz:Cul05146_1038. These are probably homologs, not this organism's own genes.

- 2-(2'-Methylthio)ethylmalate ⇌ 3-(2'-Methylthio)ethylmalate in the cytosol. 2-(2'-methylthio)ethylmalate hydroxymutase (EC 5.4.4.-), encoded by cuz:Cul05146_1038.
- 2-(7'-Methylthio)heptylmalate ⇌ 3-(7'-Methylthio)heptylmalate in the cytosol. 2-(3'-methylthio)heptylmalate hydroxymutase (EC 5.4.4.-), encoded by cuz:Cul05146_1038.
- 2-(4'-Methylthio)butylmalate ⇌ 3-(4'-Methylthio)butylmalate in the cytosol. 2-(3'-methylthio)butylmalate hydroxymutase (EC 5.4.4.-), encoded by cuz:Cul05146_1038.
- 2-(5'-Methylthio)pentylmalate ⇌ 3-(5'-Methylthio)pentylmalate in the cytosol. 2-(3'-methylthio)pentylmalate hydroxymutase (EC 5.4.4.-), encoded by cuz:Cul05146_1038.
- 2-(6'-Methylthio)hexylmalate ⇌ 3-(6'-Methylthio)hexylmalate in the cytosol. 2-(3'-methylthio)hexylmalate hydroxymutase (EC 5.4.4.-), encoded by cuz:Cul05146_1038.
- 2-(3'-Methylthio)propylmalate ⇌ 3-(3'-Methylthio)propylmalate in the cytosol. 2-(3'-methylthio)propylmalate hydroxymutase (EC 5.4.4.-), encoded by cuz:Cul05146_1038.

Subsystem: Glucosinolate biosynthesis